Pentose phosphate pathway - Coxiella burnetii CbuG_Q212
KEGG pathway cbg00030
Organism: Coxiella burnetii CbuG_Q212 (Prokaryotes > Bacteria > other Gammaproteobacteria > Coxiella)
The steps and any description are KEGG's general ones. This genome's genes are matched to them by orthology.
Class: Metabolism > Carbohydrate metabolism

The pentose phosphate pathway is a process of glucose turnover that produces NADPH as reducing equivalents and pentoses as essential parts of nucleotides. There are two different phases in the pathway. One is irreversible oxidative phase in which glucose-6P is converted to ribulose-5P by oxidative decarboxylation, and NADPH is generated. The other is reversible non-oxidative phase in which phosphorylated sugars are interconverted to generate xylulose-5P, ribulose-5P, and ribose-5P. Phosphoribosyl pyrophosphate (PRPP) formed from ribose-5P is an activated compound used in the biosynthesis of histidine and purine/pyrimidine nucleotides. This pathway map also shows the Entner-Doudoroff pathway where 6-P-gluconate is dehydrated and then cleaved into pyruvate and glyceraldehyde-3P.

## Pentose phosphate pathway, non-oxidative phase, fructose-6P => ribose-5P (module M00007, complete in this genome)
(1) D-Fructose 6-phosphate + D-Glyceraldehyde 3-phosphate <=> D-Erythrose 4-phosphate + D-Xylulose 5-phosphate (R01067, EC 2.2.1.1). Catalysed by transketolase: tkt (CbuG_0163).
(2) D-Erythrose 4-phosphate + D-Fructose 6-phosphate <=> Sedoheptulose 7-phosphate + D-Glyceraldehyde 3-phosphate. Sedoheptulose 7-phosphate + D-Glyceraldehyde 3-phosphate <=> D-Erythrose 4-phosphate + D-Fructose 6-phosphate (R08575, EC 2.2.1.2). Catalysed by transaldolase: CbuG_1328.
(3) Sedoheptulose 7-phosphate + D-Glyceraldehyde 3-phosphate <=> D-Ribose 5-phosphate + D-Xylulose 5-phosphate (R01641, EC 2.2.1.1). Catalysed by transketolase: tkt.
(4) D-Xylulose 5-phosphate <=> D-Ribulose 5-phosphate. D-Ribulose 5-phosphate <=> D-Xylulose 5-phosphate (R01529, EC 5.1.3.1). Catalysed by ribulose-phosphate 3-epimerase: rpe (CbuG_0247).
(5) D-Ribulose 5-phosphate <=> D-Ribose 5-phosphate. D-Ribose 5-phosphate <=> D-Ribulose 5-phosphate (R01056, EC 5.3.1.6). Catalysed by ribose 5-phosphate isomerase A: rpiA (CbuG_0294).

## Pentose phosphate pathway (Pentose phosphate cycle) (module M00004, partly present)
(1) beta-D-Glucose 6-phosphate => D-Glucono-1,5-lactone 6-phosphate. Reaction R02736 or R10907. No gene is listed for this step.
(2) D-Glucono-1,5-lactone 6-phosphate => 6-Phospho-D-gluconate. Reaction R02035. No gene is listed for this step.
(3) 6-Phospho-D-gluconate => D-Ribulose 5-phosphate. Reaction R01528 or R10221. No gene is listed for this step.
(4) D-Ribulose 5-phosphate <=> D-Xylulose 5-phosphate. Reaction R01529 (rpe), as in step 4 of module M00007.
(5) From the product of step 3: D-Ribulose 5-phosphate <=> D-Ribose 5-phosphate. Reaction R01056 (rpiA), as in step 5 of module M00007.
(6) D-Ribose 5-phosphate + D-Xylulose 5-phosphate <=> Sedoheptulose 7-phosphate + D-Glyceraldehyde 3-phosphate. Reaction R01641 (tkt), as in step 3 of module M00007.
(7) Sedoheptulose 7-phosphate + D-Glyceraldehyde 3-phosphate <=> D-Erythrose 4-phosphate + D-Fructose 6-phosphate. Reaction R08575 (CbuG_1328), as in step 2 of module M00007.
(8) D-Erythrose 4-phosphate + D-Xylulose 5-phosphate <=> D-Fructose 6-phosphate + D-Glyceraldehyde 3-phosphate. Reaction R01067 (tkt), as in step 1 of module M00007.
(9) D-Fructose 6-phosphate <=> alpha-D-Glucose 6-phosphate. alpha-D-Glucose 6-phosphate <=> D-Fructose 6-phosphate (R13199, EC 5.3.1.9). Catalysed by glucose-6-phosphate isomerase: pgi (CbuG_1153).
(10) alpha-D-Glucose 6-phosphate <=> beta-D-Glucose 6-phosphate (R02739, EC 5.3.1.9). Catalysed by glucose-6-phosphate isomerase: pgi.

## Formaldehyde assimilation, ribulose monophosphate pathway (module M00345, partly present)
(1) D-Ribulose 5-phosphate + Formaldehyde <=> D-arabino-Hex-3-ulose 6-phosphate. Reaction R05338. No gene is listed for this step.
(2) D-arabino-Hex-3-ulose 6-phosphate <=> D-Fructose 6-phosphate. Reaction R05339. No gene is listed for this step.
(3) D-Fructose 6-phosphate => D-Fructose 1,6-bisphosphate. ATP + D-Fructose 6-phosphate <=> ADP + D-Fructose 1,6-bisphosphate (R00756, EC 2.7.1.11). Catalysed by 6-phosphofructokinase 1: pfkA (CbuG_1664); ATP-dependent phosphofructokinase / diphosphate-dependent phosphofructokinase: CbuG_0736.
(4) D-Fructose 1,6-bisphosphate <=> D-Glyceraldehyde 3-phosphate. D-Fructose 1,6-bisphosphate <=> Glycerone phosphate + D-Glyceraldehyde 3-phosphate (R01068, EC 4.1.2.13). Catalysed by fructose 1,6-bisphosphate aldolase/phosphatase: CbuG_1498; fructose-bisphosphate aldolase, class II: fbaA (CbuG_0156).

## Further reactions
- 2-Dehydro-3-deoxy-6-phospho-D-gluconate <=> D-Glyceraldehyde 3-phosphate + Pyruvate (R05605, EC 4.1.2.14). Catalysed by 2-dehydro-3-deoxyphosphogluconate aldolase / (4S)-4-hydroxy-2-oxoglutarate aldolase: eda (CbuG_0732).
- D-Ribose 5-phosphate <=> 5-Phospho-alpha-D-ribose 1-diphosphate. ATP + D-Ribose 5-phosphate <=> AMP + 5-Phospho-alpha-D-ribose 1-diphosphate (R01049, EC 2.7.6.1). Catalysed by ribose-phosphate pyrophosphokinase: prs (CbuG_0204).
- 2-Dehydro-3-deoxy-D-gluconate => 2-Dehydro-3-deoxy-6-phospho-D-gluconate. ATP + 2-Dehydro-3-deoxy-D-gluconate <=> ADP + 2-Dehydro-3-deoxy-6-phospho-D-gluconate (R01541, EC 2.7.1.45). Catalysed by 2-dehydro-3-deoxygluconokinase: kdgK (CbuG_0787).
- D-Fructose 6-phosphate <=> D-Fructose 1,6-bisphosphate. Diphosphate + D-Fructose 6-phosphate <=> Orthophosphate + D-Fructose 1,6-bisphosphate (R00764, EC 2.7.1.90). Catalysed by ATP-dependent phosphofructokinase / diphosphate-dependent phosphofructokinase: CbuG_0736.
- D-Fructose 1,6-bisphosphate => D-Fructose 6-phosphate. D-Fructose 1,6-bisphosphate + H2O <=> D-Fructose 6-phosphate + Orthophosphate (R00762, EC 3.1.3.11). Catalysed by fructose 1,6-bisphosphate aldolase/phosphatase: CbuG_1498.
- alpha-D-Glucose 6-phosphate <=> beta-D-Fructose 6-phosphate (R02740, EC 5.3.1.9). Catalysed by glucose-6-phosphate isomerase: pgi.
- alpha-D-Ribose 1-phosphate <=> D-Ribose 5-phosphate (R01057, EC 5.4.2.2). Catalysed by phosphomannomutase / phosphoglucomutase: algC (CbuG_1711).
- beta-D-Glucose <=> D-Glucono-1,5-lactone. beta-D-Glucose + NAD+ <=> D-Glucono-1,5-lactone + NADH + H+ (R01520, EC 1.1.1.47). Catalysed by glucose 1-dehydrogenase: CbuG_0495.
- beta-D-Glucose <=> D-Glucono-1,5-lactone. beta-D-Glucose + NADP+ <=> D-Glucono-1,5-lactone + NADPH + H+ (R01521, EC 1.1.1.47). Catalysed by glucose 1-dehydrogenase: CbuG_0495.
- 2-Deoxy-D-ribose 5-phosphate <=> D-Glyceraldehyde 3-phosphate. 2-Deoxy-D-ribose 5-phosphate <=> D-Glyceraldehyde 3-phosphate + Acetaldehyde (R01066, EC 4.1.2.4). Catalysed by deoxyribose-phosphate aldolase: deoC (CbuG_0285).

## Modules complete in this genome
- PRPP biosynthesis, ribose-5P => PRPP (M00005)
- Pentose phosphate pathway, non-oxidative phase, fructose-6P => ribose-5P (M00007)
